One subsystem of iECBD_1354 (pascalaldo/bigg_models_data), a genome-scale metabolic model of an organism or community that the file does not name: 141 reactions and 78 genes.

reaction | equation | compartment | EC | gene rule | PMID
2',3'-cyclic-nucleotide phosphodiesterase (UMP) (periplasm) | 2',3'-Cyclic UMP + H2O -> H+ + 3'-UMP | periplasm | 3.1.4.16 | ECBD_3816 | -
3'-nucleotidase (UMP) (periplasm) | 3'-UMP + H2O -> Uridine + Phosphate | periplasm | 3.1.3.6 | ECBD_3816 | -
2',3'-cyclic-nucleotide phosphodiesterase (CMP) (periplasm) | H2O + 2',3'-Cyclic CMP -> 3'-cmp + H+ | periplasm | 3.1.4.16 | ECBD_3816 | -
3'-nucleotidase (CMP) (periplasm) | 3'-cmp + H2O -> Phosphate + Cytidine | periplasm | 3.1.3.6 | ECBD_3816 | -
2',3'-cyclic-nucleotide phosphodiesterase (AMP) (periplasm) | H2O + 2',3'-Cyclic AMP -> H+ + 3'-AMP | periplasm | 3.1.4.16 | ECBD_3816 | -
3'-nucleotidase (AMP) (periplasm) | 3'-AMP + H2O -> Phosphate + Adenosine | periplasm | 3.1.3.6 | ECBD_3816 | -
2',3'-cyclic-nucleotide phosphodiesterase (GMP) (periplasm) | 2',3'-Cyclic GMP + H2O -> H+ + 3'-GMP | periplasm | 3.1.4.16 | ECBD_3816 | -
3'-nucleotidase (GMP) (periplasm) | H2O + 3'-GMP -> Phosphate + Guanosine | periplasm | 3.1.3.6 | ECBD_3816 | -
adenylate kinase | AMP + ATP <-> 2 ADP | cytosol | 2.7.4.3 | ECBD_3182 | -
adentylate kinase (GTP) | AMP + GTP <-> GDP + ADP | cytosol | 2.7.4.10, 2.7.4.4 | ECBD_3182 | -
adenylate cyclase | ATP -> Diphosphate + cAMP | cytosol | 4.6.1.1 | ECBD_4236 | -
3',5'-cyclic-nucleotide phosphodiesterase | cAMP + H2O -> AMP + H+ | cytosol | 3.1.4.17, 3.1.4.53 | ECBD_2150 | -
ADPribose diphosphatase | ADPribose + H2O -> alpha-D-Ribose 5-phosphate + AMP + 2 H+ | cytosol | 3.6.1.13 | ECBD_0350 or ECBD_0705 | -
AMP nucleosidase | AMP + H2O -> Adenine + alpha-D-Ribose 5-phosphate | cytosol | 3.2.2.4 | ECBD_1664 | -
adenine deaminase | H+ + H2O + Adenine -> Ammonium + Hypoxanthine | cytosol | 3.5.4.2 | ECBD_0038 | -
hypoxanthine dehydrogenase | Hypoxanthine + NAD+ + H2O -> Xanthine + NADH + H+ | cytosol | 1.17.1.4 | ECBD_0871 and ECBD_0870 and ECBD_0869 | -
xanthine dehydrogenase | NAD+ + Xanthine + H2O -> Urate + NADH + H+ | cytosol | 1.17.1.4 | ECBD_0871 and ECBD_0870 and ECBD_0869 | -
xanthine phosphoribosyltransferase | Xanthine + 5-Phospho-alpha-D-ribose 1-diphosphate -> Xanthosine 5'-phosphate + Diphosphate | cytosol | 2.4.2.22, 2.4.2.8 | ECBD_3383 | -
5'-nucleotidase (XMP) | Xanthosine 5'-phosphate + H2O -> Phosphate + Xanthosine | cytosol | 3.1.3.5 | ECBD_0980 | -
Xanthosine hydrolase | H2O + Xanthosine -> Xanthine + D-Ribose | cytosol | 3.2.2.1 | ECBD_3586 | -
purine nucleoside phosphorylase Xanthosine | Phosphate + Xanthosine <-> Xanthine + alpha-D-Ribose 1-phosphate | cytosol | 2.4.2.-, 2.4.2.1 | xapA | -
purine-nucleoside phosphorylase (Adenosine) | Adenosine + Phosphate <-> alpha-D-Ribose 1-phosphate + Adenine | cytosol | 2.4.2.1 | ECBD_3636 | -
adenine phosphoribosyltransferase | Adenine + 5-Phospho-alpha-D-ribose 1-diphosphate -> AMP + Diphosphate | cytosol | 2.4.2.7, 2.4.2.8 | ECBD_3187 | -
purine-nucleoside phosphorylase (Deoxyadenosine) | Phosphate + Deoxyadenosine <-> 2-Deoxy-D-ribose 1-phosphate + Adenine | cytosol | 2.4.2.1 | ECBD_3636 | -
deoxyuridine phosphorylase | Deoxyuridine + Phosphate <-> Uracil + 2-Deoxy-D-ribose 1-phosphate | cytosol | 2.4.2.1, 2.4.2.2, 2.4.2.3 | ECBD_3638 or ECBD_3636 | -
purine-nucleoside phosphorylase (Deoxyguanosine) | Phosphate + Deoxyguanosine <-> 2-Deoxy-D-ribose 1-phosphate + Guanine | cytosol | 2.4.2.1, 2.4.2.4 | ECBD_3636 | -
purine-nucleoside phosphorylase (Deoxyinosine) | Phosphate + Deoxyinosine <-> 2-Deoxy-D-ribose 1-phosphate + Hypoxanthine | cytosol | 2.4.2.1, 2.4.2.4 | ECBD_3636 | -
thymidine phosphorylase | Phosphate + Thymidine <-> 2-Deoxy-D-ribose 1-phosphate + Thymine | cytosol | 2.4.2.2, 2.4.2.4 | ECBD_3638 | -
hypoxanthine phosphoribosyltransferase (Hypoxanthine) | 5-Phospho-alpha-D-ribose 1-diphosphate + Hypoxanthine -> Diphosphate + IMP | cytosol | 2.4.2.8 | ECBD_3383 or ECBD_3494 | -
5'-nucleotidase (IMP) | IMP + H2O -> Inosine + Phosphate | cytosol | 3.1.3.5, 3.1.3.99 | ECBD_0980 | -
Inosine hydrolase | Inosine + H2O -> Hypoxanthine + D-Ribose | cytosol | 3.2.2.1, 3.2.2.2, 3.2.2.8 | ECBD_3586 | -
purine-nucleoside phosphorylase (Inosine) | Inosine + Phosphate <-> alpha-D-Ribose 1-phosphate + Hypoxanthine | cytosol | 2.4.2.1, 2.4.2.15 | ECBD_3636 | -
purine-nucleoside phosphorylase (Guanosine) | Guanosine + Phosphate <-> alpha-D-Ribose 1-phosphate + Guanine | cytosol | 2.4.2.1, 2.4.2.15 | ECBD_3636 | -
guanine deaminase | Guanine + H2O + H+ -> Ammonium + Xanthine | cytosol | 3.5.4.3 | ECBD_0854 | -
guanine phosphoribosyltransferase | Guanine + 5-Phospho-alpha-D-ribose 1-diphosphate -> GMP + Diphosphate | cytosol | 2.4.2.22, 2.4.2.7, 2.4.2.8 | ECBD_3383 or ECBD_3494 | -
guanylate kinase (GMP:ATP) | GMP + ATP <-> ADP + GDP | cytosol | 2.7.4.8 | ECBD_0077 | -
5'-nucleotidase (GMP) | GMP + H2O -> Phosphate + Guanosine | cytosol | 3.1.3.5 | ECBD_0980 | -
guanosine kinase | ATP + Guanosine -> ADP + GMP + H+ | cytosol | 2.7.1.73 | ECBD_3179 | -
pyrimidine-nucleoside phosphorylase (uracil) | Uridine + Phosphate <-> Uracil + alpha-D-Ribose 1-phosphate | cytosol | 2.4.2.2, 2.4.2.3 | ECBD_4198 | -
dihydrouracil dehydrogenase (NAD) | NAD+ + 5,6-dihydrouracil <-> Uracil + NADH + H+ | cytosol | 1.3.1.1 | ECBD_1511 and ECBD_1512 | -
pyrimidine oxygenase | H+ + Uracil + O2 + NADH -> NAD+ + Ureidoacrylate peracid | cytosol | - | ECBD_2582 and ECBD_2587 | -
peroxyureidoacrylate hydrolase | H2O + Ureidoacrylate peracid -> Peroxyaminoacrylate + H+ + Carbamate | cytosol | 3.5.1.110 | ECBD_2583 | -
carbamate deaminase | 2 H+ + Carbamate -> Ammonium + CO2 | cytosol | 3.5.1.110, 4.2.1.104 | none (spontaneous) | -
peroxyaminoacrylate reductase | Peroxyaminoacrylate + NADH -> NAD+ + H2O + 3-Aminoacrylate | cytosol | - | ECBD_2584 | -
3-aminoacrylate hydrolase | H2O + H+ + 3-Aminoacrylate -> Ammonium + Malonate semialdehyde | cytosol | 3.5.1.- | ECBD_2585 | -
malonic semialdehyde reductase | NADPH + Malonate semialdehyde + H+ -> NADP+ + 3-Hydroxypropanoate | cytosol | 1.1.1.-, 1.1.1.298 | ECBD_2586 or ECBD_2100 | -
uracil phosphoribosyltransferase | Uracil + 5-Phospho-alpha-D-ribose 1-diphosphate -> UMP + Diphosphate | cytosol | 2.4.2.9 | ECBD_1190 | -
5'-nucleotidase (UMP) | UMP + H2O -> Phosphate + Uridine | cytosol | 3.1.3.5 | ECBD_0980 or ECBD_3647 | -
uridine kinase (GTP:Uridine) | GTP + Uridine -> GDP + UMP + H+ | cytosol | 2.7.1.48 | ECBD_1589 | -
UMP kinase | UMP + ATP <-> ADP + UDP | cytosol | 2.7.4.14, 2.7.4.22, 2.7.4.4 | ECBD_2685 or ECBD_3448 | -
insosine kinase | Inosine + ATP -> ADP + IMP + H+ | cytosol | 2.7.1.73 | ECBD_3179 | -
Ap4A synthetase | 2 ATP + H+ -> P1,P4-Bis(5'-adenosyl) tetraphosphate + Diphosphate | cytosol | 2.7.7 | ECBD_3901 | -
Ap4A hydrolase | P1,P4-Bis(5'-adenosyl) tetraphosphate + H2O -> 2 ADP + 2 H+ | cytosol | 3.6.1.41 | ECBD_3566 | -
Ap5A hydrolase | P1,P5-Bis(5'-adenosyl) pentaphosphate + H2O -> ADP + ATP + 2 H+ | cytosol | 3.6.1.61 | ECBD_3566 | -
ATP amine hydrolysis (spontaneous) | H2O + ATP + H+ -> Ammonium + ITP | cytosol | 3.5.4.17, 3.5.4.18 | none (spontaneous) | -
adentylate kinase (ITP) | AMP + ITP <-> ADP + IDP | cytosol | - | ECBD_3182 | -
nucleoside-triphosphatase (ITP) | H2O + ITP -> Phosphate + H+ + IDP | cytosol | 3.6.1, 3.6.1.5 | ECBD_3870 or ECBD_3626 | -
Nucleoside triphosphate pyrophosphorylase (itp) | ITP + H2O -> Diphosphate + IMP + H+ | cytosol | 3.6.1.-, 3.6.1.8, 3.6.1.9 | ECBD_0786 | -
CMP nucleosidase | H2O + CMP -> Cytosine + alpha-D-Ribose 5-phosphate | cytosol | 3.2.2.10 | - | -
Cytosine deaminase | Cytosine + H2O + H+ -> Uracil + Ammonium | cytosol | 3.5.4.1 | ECBD_3320 | -
cytidylate kinase (CMP) | ATP + CMP <-> ADP + CDP | cytosol | 2.7.4.14, 2.7.4.25 | ECBD_2685 | -
nucleoside-diphosphate kinase (ATP:CDP) | CDP + ATP <-> ADP + CTP | cytosol | 2.7.4.6 | ECBD_1168 or ECBD_3182 | -
nucleoside-triphosphatase (CTP) | CTP + H2O -> CDP + Phosphate + H+ | cytosol | 3.6.1.15, 3.6.1.5 | ECBD_3870 | -
ribonucleoside-diphosphate reductase (CDP) | Reduced thioredoxin + CDP -> Oxidized thioredoxin + H2O + dCDP | cytosol | 1.17.4.1 | ((ECBD_1426 and ECBD_1425) and ECBD_4259) or ((ECBD_1426 and ECBD_1425) and ECBD_1098) | -
cytidylate kinase (dCMP) | dCMP + ATP <-> ADP + dCDP | cytosol | 2.7.4.13, 2.7.4.14, 2.7.4.25 | ECBD_2685 | -
nucleoside-diphosphate kinase (ATP:dCDP) | ATP + dCDP <-> ADP + dCTP | cytosol | 2.7.4.6 | ECBD_3182 or ECBD_1168 | -
dCTP deaminase | dCTP + H2O + H+ -> dUTP + Ammonium | cytosol | 3.5.4.13 | ECBD_1590 | -
dUTP diphosphatase | dUTP + H2O -> Diphosphate + H+ + dUMP | cytosol | 3.6.1.-, 3.6.1.23, 3.6.1.9 | ECBD_0086 or ECBD_1408 | -
5'-nucleotidase (dUMP) | H2O + dUMP -> Deoxyuridine + Phosphate | cytosol | 3.1.3.5, 3.1.3.89 | ECBD_1368 or ECBD_0980 or ECBD_3647 | -
deoxyuridine kinase (ATP:Deoxyuridine) | Deoxyuridine + ATP -> ADP + H+ + dUMP | cytosol | 2.7.1.145, 2.7.1.21 | ECBD_2384 | -
thymidylate synthase | 5,10-Methylenetetrahydrofolate + dUMP -> dTMP + 7,8-Dihydrofolate | cytosol | 2.1.1.45 | ECBD_0898 | -
dTMP kinase | dTMP + ATP <-> ADP + dTDP | cytosol | 2.7.4.12, 2.7.4.13, 2.7.4.9 | ECBD_2503 | -
nucleoside-diphosphate kinase (ATP:dTDP) | dTDP + ATP <-> ADP + dTTP | cytosol | 2.7.4.6 | ECBD_3182 or ECBD_1168 | -
Nucleoside triphosphate pyrophosphorylase (dttp) | dTTP + H2O -> dTMP + Diphosphate + H+ | cytosol | 3.6.1.19, 3.6.1.9 | ECBD_0948 or ECBD_1408 | -
5'-nucleotidase (dTMP) | dTMP + H2O -> Phosphate + Thymidine | cytosol | 3.1.3.35, 3.1.3.5, 3.1.3.89 | ECBD_1368 or ECBD_0980 or ECBD_3647 | -
thymidine kinase (ATP:thymidine) | Thymidine + ATP -> dTMP + ADP + H+ | cytosol | 2.7.1.145, 2.7.1.21 | ECBD_2384 | -
uridylate kinase dUMP | dUMP + ATP <-> dUDP + ADP | cytosol | 2.7.4.13, 2.7.4.4, 2.7.4.9 | ECBD_3448 | -
nucleoside-diphosphate kinase (ATP:dUDP) | dUDP + ATP <-> dUTP + ADP | cytosol | 2.7.4.6 | ECBD_1168 or ECBD_3182 | -
Nucleoside triphosphate pyrophosphorylase (dctp) | dCTP + H2O -> dCMP + Diphosphate + H+ | cytosol | 3.6.1.12, 3.6.1.65, 3.6.1.9 | ECBD_0948 or ECBD_1408 or ECBD_1885 | -
5'-nucleotidase (dCMP) | H2O + dCMP -> Phosphate + Deoxycytidine | cytosol | 3.1.3.5, 3.1.3.89 | ECBD_0980 or ECBD_1368 | -
deoxycytidine deaminase | H2O + Deoxycytidine + H+ -> Deoxyuridine + Ammonium | cytosol | 3.5.4.5 | ECBD_1515 | -
ribonucleoside-diphosphate reductase (CDP) (glutaredoxin) | CDP + glutaredoxin (reduced) -> glutaredoxin (oxidized) + H2O + dCDP | cytosol | - | (ECBD_2745 and (ECBD_1044 and ECBD_1043)) or (ECBD_0115 and (ECBD_1044 and ECBD_1043)) or (ECBD_1989 and (ECBD_1044 and ECBD_1043)) or (ECBD_2536 and (ECBD_1044 and ECBD_1043)) | -
Nucleoside triphosphate pyrophosphorylase (ctp) | CTP + H2O -> Diphosphate + H+ + CMP | cytosol | 3.6.1.65, 3.6.1.8, 3.6.1.9 | ECBD_1885 or ECBD_0948 | -
ribonucleoside-triphosphate reductase (CTP) (flavodoxin) | CTP + 2 Flavodoxin reduced + 2 H+ -> 2 flavodoxin semi oxidized + dCTP + H2O | cytosol | - | (ECBD_2977 and ECBD_4100 and ECBD_3796 and ECBD_3797) or (ECBD_0842 and ECBD_4100 and ECBD_3796 and ECBD_3797) or (ECBD_2977 and ECBD_3796) or (ECBD_0842 and ECBD_3796) | -
Gp4G hydrolase | H2O + P1,P4-Bis(5'-guanosyl) tetraphosphate -> 2 GDP + 2 H+ | cytosol | - | ECBD_3566 | -
GTP amine hydrolysis (spontaneous) | H2O + H+ + GTP -> Ammonium + XTP | cytosol | - | none (spontaneous) | -
nucleoside-triphosphatase (XTP) | H2O + XTP -> XDP + Phosphate + H+ | cytosol | 3.6.1 | ECBD_3626 | -
Nucleoside triphosphate pyrophosphorylase (xtp) | H2O + XTP -> Xanthosine 5'-phosphate + Diphosphate + H+ | cytosol | 3.6.1.-, 3.6.1.66 | ECBD_0786 | -
guanylate cyclase | GTP -> 3',5'-Cyclic GMP + Diphosphate | cytosol | 4.6.1.1, 4.6.1.2 | - | -
3',5'-cyclic-nucleotide phosphodiesterase | H2O + 3',5'-Cyclic GMP -> GMP + H+ | cytosol | 3.1.4.17, 3.1.4.35 | ECBD_2150 | -
nucleoside-diphosphate kinase (ATP:GDP) | GDP + ATP <-> ADP + GTP | cytosol | 2.7.4.6 | ECBD_3182 or ECBD_1168 | -
nucleoside-diphosphate kinase (ATP:UDP) | UDP + ATP <-> UTP + ADP | cytosol | 2.7.4.6 | ECBD_3182 or ECBD_1168 | -
Nucleoside triphosphate pyrophosphorylase (utp) | UTP + H2O -> UMP + Diphosphate + H+ | cytosol | 3.6.1.8, 3.6.1.9 | ECBD_0948 | -
ribonucleoside-triphosphate reductase (UTP) (flavodoxin) | UTP + 2 Flavodoxin reduced + 2 H+ -> dUTP + 2 flavodoxin semi oxidized + H2O | cytosol | - | (ECBD_2977 and ECBD_4100 and ECBD_3796 and ECBD_3797) or (ECBD_0842 and ECBD_4100 and ECBD_3796 and ECBD_3797) or (ECBD_2977 and ECBD_3796) or (ECBD_0842 and ECBD_3796) | -
nicotinate-nucleotide adenylyltransferase | Nicotinate D-ribonucleotide + ATP + H+ <-> Diphosphate + Deamino-NAD+ | cytosol | 2.7.7.1, 2.7.7.18 | ECBD_3012 | -
5'-nucleotidase (XMP) | Xanthosine 5'-phosphate + H2O -> Xanthosine + Phosphate | periplasm | 3.1.3.5 | ECBD_3176 or ECBD_3977 | -
5'-nucleotidase (IMP) | H2O + IMP -> Inosine + Phosphate | periplasm | 3.1.3.5, 3.1.3.99 | ECBD_3176 or ECBD_3977 | -
5'-nucleotidase (dIMP) (periplasm) | H2O + dIMP -> Phosphate + Deoxyinosine | periplasm | - | ECBD_3176 or ECBD_3977 | -
5'-nucleotidase (dUMP) | dUMP + H2O -> Phosphate + Deoxyuridine | periplasm | 3.1.3.5, 3.1.3.89 | ECBD_3176 or ECBD_3977 | -
5'-nucleotidase (UMP) | UMP + H2O -> Phosphate + Uridine | periplasm | 3.1.3.5 | ECBD_3176 or ECBD_3977 | -
5'-nucleotidase (dCMP) | H2O + dCMP -> Phosphate + Deoxycytidine | periplasm | 3.1.3.5, 3.1.3.89 | ECBD_3176 or ECBD_3977 | -
5'-nucleotidase (CMP) | H2O + CMP -> Phosphate + Cytidine | cytosol | 3.1.3.5, 3.1.3.91 | ECBD_0980 | -
cytidine deaminase | Cytidine + H2O + H+ -> Uridine + Ammonium | cytosol | 3.5.4.5 | ECBD_1515 | -
cytidine kinase (GTP) | GTP + Cytidine -> GDP + H+ + CMP | cytosol | 2.7.1.213, 2.7.1.48 | ECBD_1589 | -
5'-nucleotidase (CMP) | CMP + H2O -> Cytidine + Phosphate | periplasm | 3.1.3.5, 3.1.3.91 | ECBD_3176 or ECBD_3977 | -
5'-nucleotidase (dTMP) | dTMP + H2O -> Thymidine + Phosphate | periplasm | 3.1.3.35, 3.1.3.5, 3.1.3.89 | ECBD_3176 or ECBD_3977 | -
5'-nucleotidase (dAMP) | dAMP + H2O -> Phosphate + Deoxyadenosine | periplasm | 3.1.3.5, 3.1.3.89 | ECBD_3176 or ECBD_3977 | -
5'-nucleotidase (AMP) | AMP + H2O -> Adenosine + Phosphate | cytosol | 3.1.3.5 | ECBD_0980 | -
Adenosine deaminase | H+ + Adenosine + H2O -> Inosine + Ammonium | cytosol | 3.5.4.4 | ECBD_2022 | -
adenosine kinase | Adenosine + ATP -> ADP + AMP + H+ | cytosol | 2.7.1.20, 2.7.1.74 | ECBD_3182 | -
5'-nucleotidase (AMP) | H2O + AMP -> Phosphate + Adenosine | periplasm | 3.1.3.5 | ECBD_3176 or ECBD_3977 | -
5'-nucleotidase (dGMP) | H2O + dGMP -> Phosphate + Deoxyguanosine | periplasm | 3.1.3.5, 3.1.3.89 | ECBD_3176 or ECBD_3977 | -
5'-nucleotidase (GMP) | GMP + H2O -> Phosphate + Guanosine | periplasm | 3.1.3.5 | ECBD_3176 or ECBD_3977 | -
nucleoside-triphosphatase (ATP) | H2O + ATP -> ADP + Phosphate + H+ | cytosol | 3.6.1.15, 3.6.1.3, 3.6.1.5 | ECBD_3003 or ECBD_3870 | -
nucleoside-triphosphatase (GTP) | GTP + H2O -> GDP + Phosphate + H+ | cytosol | 3.6.1.15, 3.6.1.5, 3.6.5.1 | ECBD_3870 | -
nucleoside-triphosphatase (GTP) (periplasm) | H2O + GTP -> H+ + Phosphate + GDP | periplasm | 3.6.1.15, 3.6.1.5, 3.6.5.1 | ECBD_2614 | -
Nucleoside triphosphate pyrophosphorylase (gtp) | GTP + H2O -> GMP + Diphosphate + H+ | cytosol | 3.6.1.-, 3.6.1.8, 3.6.1.9 | ECBD_3518 or ECBD_0948 | -
Nucleoside triphosphate pyrophosphorylase (atp) | ATP + H2O -> AMP + Diphosphate + H+ | cytosol | 3.6.1.8, 3.6.1.9 | ECBD_0948 | -
Nucleoside triphosphate tripolyhydrolase | GTP + H2O -> Guanosine + Inorganic triphosphate | cytosol | - | ECBD_3458 | -
ribonucleoside-diphosphate reductase (ADP) | Reduced thioredoxin + ADP -> dADP + H2O + Oxidized thioredoxin | cytosol | 1.17.4.1 | ((ECBD_1426 and ECBD_1425) and ECBD_1098) or ((ECBD_1426 and ECBD_1425) and ECBD_4259) | -
deoxyadenylate kinase | dAMP + ATP <-> ADP + dADP | cytosol | 2.7.4.11, 2.7.4.13, 2.7.4.3 | ECBD_3182 | -
nucleoside-diphosphate kinase (ATP:dADP) | ATP + dADP <-> ADP + dATP | cytosol | 2.7.4.6 | ECBD_3182 or ECBD_1168 | -
dATP amine hydrolysis (spontaneous) | dATP + H2O + H+ -> Ammonium + dITP | cytosol | - | none (spontaneous) | -
nucleoside-triphosphatase (dITP) | dITP + H2O -> Phosphate + dIDP + H+ | cytosol | - | ECBD_3626 | -
Nucleoside triphosphate pyrophosphorylase (ditp) | dITP + H2O -> dIMP + Diphosphate + H+ | cytosol | 3.6.1.-, 3.6.1.66 | ECBD_0786 | -
5'-nucleotidase (dIMP) | dIMP + H2O -> Phosphate + Deoxyinosine | cytosol | - | ECBD_1368 or ECBD_0980 | -
Nucleoside triphosphate pyrophosphorylase (datp) | dATP + H2O -> dAMP + Diphosphate + H+ | cytosol | 3.6.1.19, 3.6.1.9 | ECBD_0948 or ECBD_1773 | -
5'-nucleotidase (dAMP) | H2O + dAMP -> Deoxyadenosine + Phosphate | cytosol | 3.1.3.5, 3.1.3.89 | ECBD_1368 or ECBD_0980 | -
Deoxyadenosine deaminase | Deoxyadenosine + H2O + H+ -> Ammonium + Deoxyinosine | cytosol | 3.5.4.4 | ECBD_2022 | -
ribonucleoside-diphosphate reductase (ADP) (glutaredoxin) | ADP + glutaredoxin (reduced) -> glutaredoxin (oxidized) + dADP + H2O | cytosol | - | (ECBD_2536 and (ECBD_1044 and ECBD_1043)) or (ECBD_0115 and (ECBD_1044 and ECBD_1043)) or (ECBD_1989 and (ECBD_1044 and ECBD_1043)) or (ECBD_2745 and (ECBD_1044 and ECBD_1043)) | -
ribonucleoside-diphosphate reductase (GDP) | Reduced thioredoxin + GDP -> H2O + dGDP + Oxidized thioredoxin | cytosol | 1.17.4.1 | ((ECBD_1426 and ECBD_1425) and ECBD_4259) or ((ECBD_1426 and ECBD_1425) and ECBD_1098) | -
deoxyguanylate kinase (dGMP:ATP) | dGMP + ATP <-> ADP + dGDP | cytosol | 2.7.4.12, 2.7.4.13, 2.7.4.8 | ECBD_0077 | -
nucleoside-diphosphate kinase (ATP:dGDP) | ATP + dGDP <-> dGTP + ADP | cytosol | 2.7.4.6 | ECBD_3182 or ECBD_1168 | -
Nucleoside triphosphate pyrophosphorylase (dgtp) | dGTP + H2O -> dGMP + Diphosphate + H+ | cytosol | 3.6.1.-, 3.6.1.19, 3.6.1.9 | ECBD_3518 or ECBD_0948 | -
5'-nucleotidase (dGMP) | dGMP + H2O -> Phosphate + Deoxyguanosine | cytosol | 3.1.3.5, 3.1.3.89 | ECBD_1368 or ECBD_0980 | -
Nucleoside triphosphate tripolyhydrolase | dGTP + H2O -> Deoxyguanosine + Inorganic triphosphate | cytosol | 3.1.5.1 | ECBD_3458 | -
ribonucleoside-diphosphate reductase (GDP) (glutaredoxin) | GDP + glutaredoxin (reduced) -> glutaredoxin (oxidized) + H2O + dGDP | cytosol | - | (ECBD_2745 and (ECBD_1044 and ECBD_1043)) or (ECBD_0115 and (ECBD_1044 and ECBD_1043)) or (ECBD_2536 and (ECBD_1044 and ECBD_1043)) or (ECBD_1989 and (ECBD_1044 and ECBD_1043)) | -
ribonucleoside-diphosphate reductase (UDP) | Reduced thioredoxin + UDP -> dUDP + Oxidized thioredoxin + H2O | cytosol | 1.17.4.1 | ((ECBD_1426 and ECBD_1425) and ECBD_4259) or ((ECBD_1426 and ECBD_1425) and ECBD_1098) | -
ribonucleoside-diphosphate reductase (UDP) (glutaredoxin) | UDP + glutaredoxin (reduced) -> dUDP + glutaredoxin (oxidized) + H2O | cytosol | - | (ECBD_2745 and (ECBD_1044 and ECBD_1043)) or (ECBD_2536 and (ECBD_1044 and ECBD_1043)) or (ECBD_0115 and (ECBD_1044 and ECBD_1043)) or (ECBD_1989 and (ECBD_1044 and ECBD_1043)) | -
ribonucleoside-triphosphate reductase (ATP) (flavodoxin) | 2 Flavodoxin reduced + ATP + 2 H+ -> 2 flavodoxin semi oxidized + dATP + H2O | cytosol | - | (ECBD_2977 and ECBD_4100 and ECBD_3796 and ECBD_3797) or (ECBD_0842 and ECBD_4100 and ECBD_3796 and ECBD_3797) or (ECBD_2977 and ECBD_3796) or (ECBD_0842 and ECBD_3796) | -
ribonucleoside-triphosphate reductase (GTP) (flavodoxin) | GTP + 2 Flavodoxin reduced + 2 H+ -> dGTP + 2 flavodoxin semi oxidized + H2O | cytosol | - | (ECBD_2977 and ECBD_4100 and ECBD_3796 and ECBD_3797) or (ECBD_0842 and ECBD_4100 and ECBD_3796 and ECBD_3797) or (ECBD_2977 and ECBD_3796) or (ECBD_0842 and ECBD_3796) | -

Genes: ECBD_3816, ECBD_2585, ECBD_2022, ECBD_0038, ECBD_3182, ECBD_4236, ECBD_0350, ECBD_0705, ECBD_3187, ECBD_1664, ECBD_3566, ECBD_3901, ECBD_3320, ECBD_1515, ECBD_1589, ECBD_2685, ECBD_1590, ECBD_0077, ECBD_2503, ECBD_1511, ECBD_1512, ECBD_2384, ECBD_3638, ECBD_3636, ECBD_0086, ECBD_1408, ECBD_3179, ECBD_0854, ECBD_3383, ECBD_3494, ECBD_0871, ECBD_0870, ECBD_0869, ECBD_3586, ECBD_2586, ECBD_2100, ECBD_1168, ECBD_3012, ECBD_1368, ECBD_0980, ECBD_3647, ECBD_3176, ECBD_3977, ECBD_3003, ECBD_3870, ECBD_3626, ECBD_2614, ECBD_3518, ECBD_0948, ECBD_0786, ECBD_1885, ECBD_1773, ECBD_3458, ECBD_2150, ECBD_2584, ECBD_4198, ECBD_2582, ECBD_2587, ECBD_1426, ECBD_1425, ECBD_1098, ECBD_4259, ECBD_2536, ECBD_1044, ECBD_1043, ECBD_0115, ECBD_1989, ECBD_2745, ECBD_2977, ECBD_4100, ECBD_3796, ECBD_3797, ECBD_0842, ECBD_0898, ECBD_3448, ECBD_1190, ECBD_2583, xapA

Subsystem: Nucleotide Salvage Pathway